# De Novo Triacylglycerol Biosynthesis TG(20:4(8Z,11Z,14Z,17Z)/22:1(13Z)/22:6(4Z,7Z,10Z,13Z,16Z,19Z)) (SMP0025958, PW026833)

Organism: Homo sapiens
Category: Metabolic

## Steps
1. NADH + Dihydroxyacetone phosphate + Hydrogen Ion => NAD + Glycerol 3-phosphate; enzyme: Glycerol-3-phosphate dehydrogenase [NAD(+)], cytoplasmic (GPD1)
2. Eicosatetraenoyl-CoA + Glycerol 3-phosphate => Coenzyme A + LPA(20:4(8Z,11Z,14Z,17Z)/0:0); enzyme: Glycerol-3-phosphate acyltransferase 1, mitochondrial (GPAM)
3. LPA(20:4(8Z,11Z,14Z,17Z)/0:0) + Erucoyl-CoA => Coenzyme A + PA(20:4(8Z,11Z,14Z,17Z)/22:1(13Z)); enzyme: 1-acyl-sn-glycerol-3-phosphate acyltransferase alpha (AGPAT1)
4. Water + PA(20:4(8Z,11Z,14Z,17Z)/22:1(13Z)) => Phosphate + DG(20:4(8Z,11Z,14Z,17Z)/22:1(13Z)/0:0); enzyme: Phosphatidate phosphatase LPIN1 (LPIN1)
5. Docosahexaenoyl-CoA + DG(20:4(8Z,11Z,14Z,17Z)/22:1(13Z)/0:0) => Coenzyme A + TG(20:4(8Z,11Z,14Z,17Z)/22:1(13Z)/22:6(4Z,7Z,10Z,13Z,16Z,19Z)); enzyme: Diacylglycerol O-acyltransferase 1 (DGAT1)

## Linked pathways
Glycolysis via Dihydroxyacetone phosphate

## Proteins
Glycerol-3-phosphate acyltransferase 1, mitochondrial (GPAM, Q9HCL2); Glycerol-3-phosphate dehydrogenase [NAD(+)], cytoplasmic (GPD1, P21695); 1-acyl-sn-glycerol-3-phosphate acyltransferase alpha (AGPAT1, Q99943); Diacylglycerol O-acyltransferase 1 (DGAT1, O75907); Phosphatidate phosphatase LPIN1 (LPIN1, Q14693)

## Metabolites
Coenzyme A; DG(20:4(8Z,11Z,14Z,17Z)/22:1(13Z)/0:0); Dihydroxyacetone phosphate; Docosahexaenoyl-CoA; Eicosatetraenoyl-CoA; Erucoyl-CoA; Glycerol 3-phosphate; Hydrogen Ion; LPA(20:4(8Z,11Z,14Z,17Z)/0:0); NAD; NADH; PA(20:4(8Z,11Z,14Z,17Z)/22:1(13Z)); Phosphate; TG(20:4(8Z,11Z,14Z,17Z)/22:1(13Z)/22:6(4Z,7Z,10Z,13Z,16Z,19Z)); Water

## Summary
A triglyceride (TG, triacylglycerol, TAG, or triacylglyceride) is an ester derived from glycerol and three fatty acids. Triglycerides are the main constituents of body fat in humans and other animals, as well as vegetable fat. They are also present in the blood to enable the bidirectional transference of adipose fat and blood glucose from the liver, and are a major component of human skin oils. (Wikipedia) De novo biosynthesis of triglycerides is also known as the phosphatidic acid pathway, and it is mainly associated with the liver and adipose tissue. All membrane-localized enzymes are coloured dark green in the image. First, dihydroxyacetone phosphate (or glycerone phosphate) from glycolysis is used by the cytosolic enzyme glycerol-3-phosphate dehydrogenase [NAD(+)] to synthesize sn-glycerol 3-phosphate. Second, the mitochondrial outer membrane enzyme glycerol-3-phosphate acyltransferase esterifies an acyl-group to the sn-1 position of sn-glycerol 3-phosphate to form 1-acyl-sn-glycerol 3-phosphate (lysophosphatidic acid or LPA). The next three steps are localized to the endoplasmic reticulum membrane. The enzyme 1-acyl-sn-glycerol-3-phosphate acyltransferase converts LPA into phosphatidic acid (1,2-diacyl-sn-glycerol 3-phosphate) by esterifying an acyl-group to the sn-2 position of the glycerol backbone. Next, magnesium-dependent phosphatidate phosphatase catalyzes the conversion of phosphatidic acid into diacylglycerol. Last, the enzyme diacylglycerol O-acyltransferase synthesizes triacylglycerol from diacylglycerol and a fatty acyl-CoA.

## References
PMID 18238778, PMID 21873652, PMID 16214399, PMID 8944226, PMID 24549054, PMID 7772607, PMID 14702039, PMID 17974005